Cardiolipin Biosynthesis CL(20:3(11Z,14Z,17Z)/18:2(9Z,12Z)/18:4(6Z,9Z,12Z,15Z)/18:1(9Z)) (SMP0324714)

Organism: Mus musculus
Category: Metabolite Pathway / Metabolic

Summary
Cardiolipin (CL) is an important component of the inner mitochondrial membrane where it constitutes about 20% of the total lipid composition. It is essential for the optimal function of numerous enzymes that are involved in mitochondrial energy metabolism (Wikipedia). Cardiolipin biosynthesis occurs mainly in the mitochondria, but there also exists an alternative synthesis route for CDP-diacylglycerol that takes place in the endoplasmic reticulum. This second route may supplement this pathway. All membrane-localized enzymes are coloured dark green in the image. First, dihydroxyacetone phosphate (or glycerone phosphate) from glycolysis is used by the cytosolic enzyme glycerol-3-phosphate dehydrogenase [NAD(+)] to synthesize sn-glycerol 3-phosphate. Second, the mitochondrial outer membrane enzyme glycerol-3-phosphate acyltransferase esterifies an acyl-group to the sn-1 position of sn-glycerol 3-phosphate to form 1-acyl-sn-glycerol 3-phosphate (lysophosphatidic acid or LPA). Third, the enzyme 1-acyl-sn-glycerol-3-phosphate acyltransferase converts LPA into phosphatidic acid (PA or 1,2-diacyl-sn-glycerol 3-phosphate) by esterifying an acyl-group to the sn-2 position of the glycerol backbone. PA is then transferred to the inner mitochondrial membrane to continue cardiolipin synthesis. Fourth, magnesium-dependent phosphatidate cytidylyltransferase catalyzes the conversion of PA into CDP-diacylglycerol. Fifth, CDP-diacylglycerol--glycerol-3-phosphate 3-phosphatidyltransferase synthesizes phosphatidylglycerophosphate (PGP). Sixth, phosphatidylglycerophosphatase and protein-tyrosine phosphatase dephosphorylates PGP to form phosphatidylglycerol (PG). Last, cardiolipin synthase catalyzes the synthesis of cardiolipin by transferring a phosphatidyl group from a second CDP-diacylglycerol to PG. It requires a divalent metal cation cofactor.

Reactions among these elements
1. Dihydroxyacetone phosphate + NADH => Glycerol 3-phosphate + NAD; enzyme: Glycerol-3-phosphate dehydrogenase [NAD(+)], cytoplasmic (Gpd1)

Proteins
Glycerol-3-phosphate dehydrogenase [NAD(+)], cytoplasmic (Gpd1, P13707); Glycerol-3-phosphate dehydrogenase [NAD(+)], cytoplasmic (Gpd1, Q5DTS5); 1-Acyl-sn-glycerol-3-phosphate acyltransferase epsilon (Agpat5, Q9D1E8); 1-acyl-sn-glycerol-3-phosphate acyltransferase epsilon (Agpat5, Q8CGN6); Phosphatidate cytidylyltransferase 2 (Cds2, Q99L43); Phosphatidate cytidylyltransferase 2 (Cds2, Q6NSU1); CDP-diacylglycerol--glycerol-3-phosphate 3-phosphatidyltransferase, mitochondrial (Pgs1, Q8BHF7); CDP-diacylglycerol--glycerol-3-phosphate 3-phosphatidyltransferase, mitochondrial (Pgs1, Q8R4R7); Phosphatidylglycerophosphatase and protein-tyrosine phosphatase 1 (Ptpmt1, Q66GT5); Phosphatidylglycerophosphatase and protein-tyrosine phosphatase 1 (Ptpmt1, Q9D622); Glycerol-3-phosphate acyltransferase; Cardiolipin synthase

Genes in the diagram
Gpam, Crls1

Metabolites
Coenzyme A; Cytidine monophosphate; Cytidine triphosphate; Dihydroxyacetone phosphate; Eicosatrienoyl-CoA; Glycerol 3-phosphate; Hydrogen Ion; Linoleoyl-CoA; NAD; NADH; PG(16:0/16:0); Phosphate; Pyrophosphate; Water

References
PMID 3027100, PMID 3755721, PMID 3015943, PMID 1721057, PMID 16682971, PMID 16141072